Path2Models BMID000000142074: Peptidoglycan biosynthesis
Organism: Chlamydophila psittaci (strain ATCC VR-125 / 6BC)
13 reactions and 15 genes.
The model assigns no subsystems; reactions are grouped by the KEGG pathway of their KEGG reaction, so a group may be only a fragment of its pathway. Arrows are two-way because the pipeline did not curate directions.

1. UDP-N-acetylmuramoyl-L-alanyl-D-glutamyl-meso-2,6-diaminoheptanedioate:D-alanyl-D-alanine ligase(ADP-forming), EC 6.3.2.10, 6.3.2.15
   H(+) + UDP-N-acetylmuramoyl-L-alanyl-D-glutamyl-6-carboxy-L-lysyl-D-alanyl-D-alanine + ADP + phosphate <=> UDP-N-acetylmuramoyl-L-alanyl-D-gamma-glutamyl-meso-2,6-diaminoheptanedioate(4-) + ATP + D-alanyl-D-alanine  (intracellular)
   Genes: G5O_RS09465 or MetaCyc_GC1A_665_MONOMER

2. UDP-N-acetylmuramoyl-L-alanyl-D-glutamyl-L-lysine:alanyl-D-alanine ligase (ADP-forming), EC 6.3.2.10
   H(+) + ADP + UDP-N-acetyl-alpha-D-muramoyl-L-alanyl-gamma-D-glutamyl-L-lysyl-D-alanyl-D-alanine + phosphate <=> ATP + D-alanyl-D-alanine + UDP-N-acetylmuramoyl-L-alanyl-D-gamma-glutamyl-L-lysine(3-)  (intracellular)
   Genes: G5O_RS09465

3. D-alanine:D-alanine ligase (ADP-forming), EC 6.3.2.4
   H(+) + D-alanyl-D-alanine + ADP + phosphate <=> 2 D-alanine zwitterion + ATP  (intracellular)
   Genes: MetaCyc_GC1A_1002_MONOMER

4. UDP-N-acetylmuramoyl-L-alanyl-D-glutamate:(L)-meso-2,6-diaminoheptanedioate gamma-ligase (ADP-forming), EC 6.3.2.13
   H(+) + UDP-N-acetylmuramoyl-L-alanyl-D-gamma-glutamyl-meso-2,6-diaminoheptanedioate(4-) + ADP + phosphate <=> ATP + meso-2,6-diaminopimelic acid dizwitterion + UDP-N-acetylmuramoyl-L-alanyl-D-glutamate(4-)  (intracellular)
   Genes: G5O_RS07035 or MetaCyc_GC1A_1018_MONOMER

5. UDP-N-acetylmuramoyl-L-alanine:D-glutamate ligase(ADP-forming), EC 6.3.2.9
   H(+) + ADP + phosphate + UDP-N-acetylmuramoyl-L-alanyl-D-glutamate(4-) <=> UDP-N-acetylmuramoyl-L-alaninate(3-) + ATP + D-glutamate  (intracellular)
   Genes: murD or MetaCyc_GC1A_474_MONOMER

6. UDP-N-acetylmuramate:L-alanine ligase (ADP-forming), EC 6.3.2.8
   H(+) + UDP-N-acetylmuramoyl-L-alaninate(3-) + ADP + phosphate <=> ATP + L-alanine zwitterion + UDP-N-acetyl-alpha-D-muramate  (intracellular)
   Genes: MetaCyc_GC1A_1002_MONOMER

7. UDP-N-acetylmuramate:NADP+ oxidoreductase, EC 1.1.1.158
   H(+) + NADH(2-) + UDP-N-acetyl-3-O-(1-carboxylatovinyl)-alpha-D-glucosamine <=> UDP-N-acetyl-alpha-D-muramate + NAD(+)  (intracellular)
   Genes: murB

8. UDP-N-acetylmuramate:NADP+ oxidoreductase, EC 1.1.1.158
   H(+) + UDP-N-acetyl-3-O-(1-carboxylatovinyl)-alpha-D-glucosamine + NADPH <=> NADP(+) + UDP-N-acetyl-alpha-D-muramate  (intracellular)
   Genes: murB or MetaCyc_GC1A_379_MONOMER

9. UDP-N-acetyl-D-glucosamine:N-acetyl-alpha-D-muramyl(oyl-L-Ala-gamma-D-Glu-L-Lys-D-Ala-D-Ala)-diphosphoundecaprenol 4-beta-N-acetylglucosaminlytransferase, EC 2.4.1.227
   H(+) + undecaprenyldiphosphonato-N-acetyl-(N-acetylglucosaminyl)muramoyl-L-alanyl-gamma-D-glutamyl-L-lysyl-D-alanyl-D-alanine + UDP <=> undecaprenyldiphosphonato-N-acetylmuramoyl-L-alanyl-D-gamma-glutamyl-L-lysyl-D-alanyl-D-alanine + UDP-N-acetyl-alpha-D-glucosamine(2-)  (intracellular)
   Genes: murG or MetaCyc_GC1A_1134_MONOMER

10. UDPMurAc(oyl-L-Ala-D-gamma-Glu-L-Lys-D-Ala-D-Ala):undecaprenyl-phosphate phospho-N-acetylmuramoyl-pentapeptide-transferase, EC 2.7.8.13
   undecaprenyldiphosphonato-N-acetylmuramoyl-L-alanyl-D-gamma-glutamyl-L-lysyl-D-alanyl-D-alanine + UMP(2-) <=> UDP-N-acetyl-alpha-D-muramoyl-L-alanyl-gamma-D-glutamyl-L-lysyl-D-alanyl-D-alanine + ditrans,octacis-undecaprenyl phosphate  (intracellular)
   Genes: mraY

11. UDP-N-acetylmuramoyl-L-alanyl-gamma-D-glutamyl-meso-2,6-diaminopimeloyl-D-alanyl-D-alanine:undecaprenyl-phosphate phospho-N-acetylmuramoyl-pentapeptide-transferase, EC 2.7.8.13
   UDP-N-acetylmuramoyl-L-alanyl-D-glutamyl-6-carboxy-L-lysyl-D-alanyl-D-alanine + ditrans,octacis-undecaprenyl phosphate <=> N-acetylmuramoyl-L-alanyl-D-glutamyl-meso-2,6-diaminopimelyl-D-alanyl-D-alanine-diphosphoundecaprenol + UMP(2-)  (intracellular)
   Genes: mraY or MetaCyc_GC1A_977_MONOMER

12. UDP-N-acetyl-D-glucosamine:undecaprenyl-diphospho-N-acetylmuramoyl-L-alanyl-gamma-D-glutamyl-meso-2,6-diaminopimeloyl-D-alanyl-D-alanine 4-beta-N-acetylglucosaminlytransferase, EC 2.4.1.227
   H(+) + N-acetylmuramoyl-L-alanyl-D-glutamyl-meso-2,6-diaminopimelyl-D-alanyl-D-alanine-diphosphoundecaprenyl-N-acetylglucosamine + UDP <=> N-acetylmuramoyl-L-alanyl-D-glutamyl-meso-2,6-diaminopimelyl-D-alanyl-D-alanine-diphosphoundecaprenol + UDP-N-acetyl-alpha-D-glucosamine(2-)  (intracellular)
   Genes: murG or MetaCyc_GC1A_1134_MONOMER

13. Phosphoenolpyruvate:UDP-N-acetyl-D-glucosamine 1-carboxyvinyl-transferase, EC 2.5.1.7
   UDP-N-acetyl-alpha-D-glucosamine(2-) + phosphoenolpyruvate <=> UDP-N-acetyl-3-O-(1-carboxylatovinyl)-alpha-D-glucosamine + phosphate  (intracellular)
   Genes: murA or MetaCyc_GC1A_679_MONOMER

Genes: G5O_RS09465, MetaCyc_GC1A_665_MONOMER, G5O_RS07035, MetaCyc_GC1A_1018_MONOMER, murA, MetaCyc_GC1A_679_MONOMER, murB, MetaCyc_GC1A_379_MONOMER, murG, MetaCyc_GC1A_1134_MONOMER, mraY, murD, MetaCyc_GC1A_474_MONOMER, MetaCyc_GC1A_977_MONOMER, MetaCyc_GC1A_1002_MONOMER